AGORA2 Bacillus cereus H3081 97: Nucleotide salvage pathway
Organism: Bacillus cereus H3081 97
4 reactions and 5 genes.

- Adenine + 5-Phospho-alpha-D-ribose 1-diphosphate => AMP + Diphosphate in the cytosol. Adenine Phosphoribosyltransferase (EC 2.4.2.7, 2.4.2.8), encoded by WP_000346214.1 or BCH308197_RS13170.
- Guanine + 5-Phospho-alpha-D-ribose 1-diphosphate => GMP + Diphosphate in the cytosol. Guanine Phosphoribosyltransferase (EC 2.4.2.22, 2.4.2.7, 2.4.2.8), encoded by BCH308197_RS18360 or BCH308197_RS23345.
- Hypoxanthine + 5-Phospho-alpha-D-ribose 1-diphosphate => IMP + Diphosphate in the cytosol. Hypoxanthine Phosphoribosyltransferase (Hypoxanthine) (EC 2.4.2.8), encoded by BCH308197_RS18360 or BCH308197_RS23345.
- 5-Phospho-alpha-D-ribose 1-diphosphate + uracil => Diphosphate + UMP in the cytosol. uracil phosphoribosyltransferase (EC 2.4.2.9), encoded by BCH308197_RS16850 and BCH308197_RS16850.